Pathway: Metabolic pathways - Sinorhizobium meliloti RMO17 (part 10 of 10)
KEGG pathway smer01100
Organism: Sinorhizobium meliloti RMO17 (Prokaryotes > Bacteria > Alphaproteobacteria > Sinorhizobium)
Derived from the reference map by orthology, which does not show that the pathway is active here.

[Further reactions]
* 2-Deoxy-D-ribose 5-phosphate <=> D-Glyceraldehyde 3-phosphate. 2-Deoxy-D-ribose 5-phosphate <=> D-Glyceraldehyde 3-phosphate + Acetaldehyde (R01066, EC 4.1.2.4). Catalysed by deoxyribose-phosphate aldolase: DU99_14205, DU99_29380.
* 2-Deoxy-D-ribose 5-phosphate <=> Deoxyribose. 2-Deoxy-D-ribose 5-phosphate + ADP <=> Deoxyribose + ATP (R02750, EC 2.7.1.15). Catalysed by ribokinase: DU99_02220.
* 3-Oxoacyl-[acyl-carrier protein] <=> (3R)-3-Hydroxyacyl-[acyl-carrier protein]. (3R)-3-Hydroxyacyl-[acyl-carrier protein] + NADP+ <=> 3-Oxoacyl-[acyl-carrier protein] + NADPH + H+ (R02767, EC 1.1.1.100). Catalysed by 3-oxoacyl-[acyl-carrier protein] reductase: DU99_01945, DU99_05920, DU99_16615, DU99_18645, DU99_20000, DU99_20115, DU99_22885, DU99_23335, DU99_28630, DU99_30850, DU99_31050.
* (3R)-3-Hydroxyacyl-[acyl-carrier protein] <=> trans-2,3-Dehydroacyl-[acyl-carrier protein]. (3R)-3-Hydroxyacyl-[acyl-carrier protein] <=> trans-2,3-Dehydroacyl-[acyl-carrier protein] + H2O (R10208, EC 4.2.1.59). Catalysed by 3-hydroxyacyl-[acyl-carrier protein] dehydratase / trans-2-decenoyl-[acyl-carrier protein] isomerase: DU99_01285; 3-hydroxyacyl-[acyl-carrier-protein] dehydratase: DU99_07885, DU99_10545.
* UDP-N-acetylmuramoyl-L-alanine <=> UDP-N-acetylmuramoyl-L-alanyl-D-glutamate. ATP + UDP-N-acetylmuramoyl-L-alanine + D-Glutamate <=> ADP + Orthophosphate + UDP-N-acetylmuramoyl-L-alanyl-D-glutamate (R02783, EC 6.3.2.9). Catalysed by UDP-N-acetylmuramoylalanine--D-glutamate ligase: murD (DU99_12235).
* UDP-N-acetylmuramoyl-L-alanyl-gamma-D-glutamyl-L-lysine <=> UDPMurNAc(oyl-L-Ala-D-gamma-Glu-L-Lys-D-Ala-D-Ala). ATP + UDP-N-acetylmuramoyl-L-alanyl-gamma-D-glutamyl-L-lysine + D-Alanyl-D-alanine <=> ADP + Orthophosphate + UDPMurNAc(oyl-L-Ala-D-gamma-Glu-L-Lys-D-Ala-D-Ala) (R04573, EC 6.3.2.10). Catalysed by UDP-N-acetylmuramoyl-tripeptide--D-alanyl-D-alanine ligase: DU99_12245.
* UDPMurNAc(oyl-L-Ala-D-gamma-Glu-L-Lys-D-Ala-D-Ala) <=> MurAc(oyl-L-Ala-D-gamma-Glu-L-Lys-D-Ala-D-Ala)-diphospho-undecaprenol. UDPMurNAc(oyl-L-Ala-D-gamma-Glu-L-Lys-D-Ala-D-Ala) + di-trans,poly-cis-Undecaprenyl phosphate <=> UMP + MurAc(oyl-L-Ala-D-gamma-Glu-L-Lys-D-Ala-D-Ala)-diphospho-undecaprenol (R05629, EC 2.7.8.13). Catalysed by phospho-N-acetylmuramoyl-pentapeptide-transferase: mraY.
* MurAc(oyl-L-Ala-D-gamma-Glu-L-Lys-D-Ala-D-Ala)-diphospho-undecaprenol <=> Undecaprenyl-diphospho-N-acetylmuramoyl-(N-acetylglucosamine)-L-alanyl-gamma-D-glutamyl-L-lysyl-D-alanyl-D-alanine. MurAc(oyl-L-Ala-D-gamma-Glu-L-Lys-D-Ala-D-Ala)-diphospho-undecaprenol + UDP-N-acetyl-alpha-D-glucosamine <=> Undecaprenyl-diphospho-N-acetylmuramoyl-(N-acetylglucosamine)-L-alanyl-gamma-D-glutamyl-L-lysyl-D-alanyl-D-alanine + UDP (R05662, EC 2.4.1.227). Catalysed by UDP-N-acetylglucosamine--N-acetylmuramyl-(pentapeptide) pyrophosphoryl-undecaprenol N-acetylglucosamine transferase: DU99_12225.
* XTP <=> Xanthosine 5'-phosphate. XTP + H2O <=> Xanthosine 5'-phosphate + Diphosphate (R02720, EC 3.6.1.66). Catalysed by XTP/dITP diphosphohydrolase: DU99_02005.
* Pantetheine <=> Pantetheine 4'-phosphate. ATP + Pantetheine <=> ADP + Pantetheine 4'-phosphate (R02971, EC 2.7.1.33). Catalysed by type I pantothenate kinase: DU99_00240.
* UDP-N-acetylmuramoyl-L-alanine <=> UDP-N-acetylmuramate. ATP + UDP-N-acetylmuramate + L-Alanine <=> ADP + Orthophosphate + UDP-N-acetylmuramoyl-L-alanine (R03193, EC 6.3.2.8). Catalysed by UDP-N-acetylmuramate--alanine ligase: murC (DU99_12220).
* O-Acetyl-L-homoserine <=> L-Cystathionine. O-Acetyl-L-homoserine + L-Cysteine <=> L-Cystathionine + Acetate (R03217, EC 2.5.1.48). Catalysed by cystathionine gamma-synthase: DU99_00420.
* 4-Trimethylammoniobutanal <=> 4-Trimethylammoniobutanoate. 4-Trimethylammoniobutanal + NAD+ + H2O <=> 4-Trimethylammoniobutanoate + NADH + H+ (R03283, EC 1.2.1.3). Catalysed by aldehyde dehydrogenase (NAD+): DU99_13925, DU99_18035, DU99_20920, DU99_29375.
* 2-Carboxy-2,5-dihydro-5-oxofuran-2-acetate <=> 3-Carboxy-cis,cis-muconate (R03307, EC 5.5.1.2). Catalysed by 3-carboxy-cis,cis-muconate cycloisomerase: DU99_26130.
* 3-Carboxy-cis,cis-muconate <=> 3,4-Dihydroxybenzoate. 3,4-Dihydroxybenzoate + Oxygen <=> 3-Carboxy-cis,cis-muconate (R01631, EC 1.13.11.3). Catalysed by protocatechuate 3,4-dioxygenase, alpha subunit: DU99_26125; protocatechuate 3,4-dioxygenase, beta subunit: DU99_26120.
* 2-Carboxy-2,5-dihydro-5-oxofuran-2-acetate <=> 2-Oxo-2,3-dihydrofuran-5-acetate. 2-Carboxy-2,5-dihydro-5-oxofuran-2-acetate <=> 2-Oxo-2,3-dihydrofuran-5-acetate + CO2 (R03470, EC 4.1.1.44). Catalysed by 4-carboxymuconolactone decarboxylase: DU99_20020, DU99_26115.
* 2',3'-Cyclic AMP <=> 3'-AMP. 2',3'-Cyclic AMP + H2O <=> 3'-AMP (R03537, EC 3.1.4.16). Catalysed by 2',3'-cyclic-nucleotide 2'-phosphodiesterase / 3'-nucleotidase: cpdB (DU99_08870); 2',3'-cyclic-nucleotide 2'-phosphodiesterase: DU99_15265.
* 3'-AMP <=> Adenosine. 3'-AMP + H2O <=> Adenosine + Orthophosphate (R01562, EC 3.1.3.6). Catalysed by 2',3'-cyclic-nucleotide 2'-phosphodiesterase / 3'-nucleotidase: cpdB; 5'/3'-nucleotidase: DU99_08030.
* 2',3'-Cyclic UMP <=> 3'-UMP. 2',3'-Cyclic UMP + H2O <=> 3'-UMP (R03538, EC 3.1.4.16). Catalysed by 2',3'-cyclic-nucleotide 2'-phosphodiesterase / 3'-nucleotidase: cpdB; 2',3'-cyclic-nucleotide 2'-phosphodiesterase: DU99_15265.
* 3'-UMP <=> Uridine. 3'-UMP + H2O <=> Uridine + Orthophosphate (R01877, EC 3.1.3.6). Catalysed by 2',3'-cyclic-nucleotide 2'-phosphodiesterase / 3'-nucleotidase: cpdB; 5'/3'-nucleotidase: DU99_08030.
* Carbamate <=> Carbamoyl phosphate. ATP + Carbamate <=> ADP + Carbamoyl phosphate (R01395, EC 2.7.2.2, 6.3.5.5). Catalysed by carbamate kinase: DU99_23840; carbamoyl-phosphate synthase large subunit: DU99_08255, DU99_29720; carbamoyl-phosphate synthase small subunit: DU99_12985.
* D-Allose <=> D-Allose 6-phosphate. ATP + D-Allose <=> ADP + D-Allose 6-phosphate (R03576, EC 2.7.1.55). Catalysed by allose kinase: DU99_17285.
* D-Allose 6-phosphate <=> D-Allulose 6-phosphate (R09030, EC 5.3.1.6). Catalysed by ribose 5-phosphate isomerase B: DU99_31445.
* L-Selenocysteine <=> L-Alanine + Hydrogen selenide. L-Selenocysteine + Reduced acceptor <=> Hydrogen selenide + L-Alanine + Acceptor (R03599, EC 4.4.1.16). Catalysed by cysteine desulfurase / selenocysteine lyase: DU99_09490.
* Hydrogen selenide <=> Selenophosphoric acid. ATP + Hydrogen selenide + H2O <=> AMP + Selenophosphoric acid + Orthophosphate (R03595, EC 2.7.9.3). Catalysed by selenide, water dikinase: DU99_25370.
* Selenophosphoric acid <=> L-Selenocysteinyl-tRNA(Sec). L-Seryl-tRNA(Sec) + Selenophosphoric acid <=> L-Selenocysteinyl-tRNA(Sec) + Orthophosphate (R08219, EC 2.9.1.1). Catalysed by L-seryl-tRNA(Ser) seleniumtransferase: DU99_25440.
* 2-Dehydro-3-deoxy-L-fuconate <=> L-Fuconate. L-Fuconate <=> 2-Dehydro-3-deoxy-L-fuconate + H2O (R03688, EC 4.2.1.68). Catalysed by L-fuconate dehydratase: DU99_29905.
* Phylloquinone <=> Phylloquinol. Phylloquinone + NADH + H+ <=> Phylloquinol + NAD+ (R03816, EC 1.6.5.2). Catalysed by NAD(P)H dehydrogenase (quinone): DU99_16070; NAD(P)H dehydrogenase (quinone): DU99_08930, DU99_18920, DU99_20575; NAD(P)H dehydrogenase (quinone): DU99_11730.
* Glutaminyl-tRNA <=> L-Glutamyl-tRNA(Gln). Glutaminyl-tRNA + L-Glutamate + Orthophosphate + ADP <=> L-Glutamyl-tRNA(Gln) + L-Glutamine + ATP + H2O (R03905, EC 6.3.5.7). Catalysed by aspartyl-tRNA(Asn)/glutamyl-tRNA(Gln) amidotransferase subunit A: DU99_01055, gatA (DU99_06840), DU99_17020; aspartyl-tRNA(Asn)/glutamyl-tRNA(Gln) amidotransferase subunit B: gatB (DU99_06850); aspartyl-tRNA(Asn)/glutamyl-tRNA(Gln) amidotransferase subunit C: DU99_06835.
* 2',3'-Cyclic CMP <=> 3'-CMP. 2',3'-Cyclic CMP + H2O <=> 3'-CMP (R03929, EC 3.1.4.16). Catalysed by 2',3'-cyclic-nucleotide 2'-phosphodiesterase / 3'-nucleotidase: cpdB; 2',3'-cyclic-nucleotide 2'-phosphodiesterase: DU99_15265.
* 3'-CMP <=> Cytidine. 3'-CMP + H2O <=> Cytidine + Orthophosphate (R02370, EC 3.1.3.6). Catalysed by 2',3'-cyclic-nucleotide 2'-phosphodiesterase / 3'-nucleotidase: cpdB; 5'/3'-nucleotidase: DU99_08030.
* 2-Hydroxyglutarate <=> 2-Hydroxyglutaryl-CoA. Acetyl-CoA + 2-Hydroxyglutarate <=> Acetate + 2-Hydroxyglutaryl-CoA (R04000, EC 2.8.3.12). Catalysed by glutaconate CoA-transferase, subunit A: DU99_18245, DU99_26070; glutaconate CoA-transferase, subunit B: DU99_18250, DU99_26065.
* 3-Hydroxyisovaleryl-CoA <=> 3-Methylcrotonyl-CoA. 3-Hydroxyisovaleryl-CoA <=> 3-Methylcrotonyl-CoA + H2O (R04137, EC 4.2.1.17). Catalysed by enoyl-CoA hydratase: DU99_01965; 3-hydroxyacyl-CoA dehydrogenase / enoyl-CoA hydratase / 3-hydroxybutyryl-CoA epimerase: DU99_02810.
* 2-Aminoethylphosphonate <=> Phosphonoacetaldehyde. 2-Aminoethylphosphonate + Pyruvate <=> Phosphonoacetaldehyde + L-Alanine (R04152, EC 2.6.1.37). Catalysed by 2-aminoethylphosphonate-pyruvate transaminase: DU99_28550.
* Globoside <=> alpha-D-Galactosyl-(1->4)-beta-D-galactosyl-(1->4)-beta-D-glucosyl-(1<->1)-ceramide. alpha-D-Galactosyl-(1->4)-beta-D-galactosyl-(1->4)-beta-D-glucosyl-(1<->1)-ceramide + N-Acetyl-D-galactosamine <=> Globoside + H2O (R04184, EC 3.2.1.52). Catalysed by hexosaminidase: DU99_29265.
* alpha-D-Galactosyl-(1->4)-beta-D-galactosyl-(1->4)-beta-D-glucosyl-(1<->1)-ceramide <=> Lactosylceramide. alpha-D-Galactosyl-(1->4)-beta-D-galactosyl-(1->4)-beta-D-glucosyl-(1<->1)-ceramide + H2O <=> D-Galactose + Lactosylceramide (R03618, EC 3.2.1.22). Catalysed by alpha-galactosidase: DU99_25735, DU99_25760.
* (2S,3S)-3-Hydroxy-2-methylbutanoyl-CoA <=> 2-Methylacetoacetyl-CoA. (2S,3S)-3-Hydroxy-2-methylbutanoyl-CoA + NAD+ <=> 2-Methylacetoacetyl-CoA + NADH + H+ (R04203, EC 1.1.1.35). Catalysed by 3-hydroxyacyl-CoA dehydrogenase / enoyl-CoA hydratase / 3-hydroxybutyryl-CoA epimerase: DU99_02810.
* (2S,3S)-3-Hydroxy-2-methylbutanoyl-CoA <=> 2-Methylbut-2-enoyl-CoA. (2S,3S)-3-Hydroxy-2-methylbutanoyl-CoA <=> 2-Methylbut-2-enoyl-CoA + H2O (R04204, EC 4.2.1.17). Catalysed by enoyl-CoA hydratase: DU99_01965; 3-hydroxyacyl-CoA dehydrogenase / enoyl-CoA hydratase / 3-hydroxybutyryl-CoA epimerase: DU99_02810.
* 2-Methylbut-2-enoyl-CoA <=> (S)-2-Methylbutanoyl-CoA. (S)-2-Methylbutanoyl-CoA + Acceptor <=> 2-Methylbut-2-enoyl-CoA + Reduced acceptor (R03172, EC 1.3.8.7). Catalysed by acyl-CoA dehydrogenase: DU99_12610.
* (1E)-4-Oxobut-1-ene-1,2,4-tricarboxylate <=> (1E,3E)-4-Hydroxybuta-1,3-diene-1,2,4-tricarboxylate (R07839, EC 5.3.2.8). Catalysed by 4-oxalomesaconate tautomerase: DU99_09680.
* 4-Hydroxyphenylethanol <=> 4-Hydroxyphenylacetaldehyde. 4-Hydroxyphenylethanol + NAD+ <=> 4-Hydroxyphenylacetaldehyde + NADH + H+ (R04304, EC 1.1.1.90). Catalysed by aryl-alcohol dehydrogenase: DU99_18625.
* trans-3-Hydroxy-L-proline <=> 1-Pyrroline-2-carboxylate. trans-3-Hydroxy-L-proline <=> 1-Pyrroline-2-carboxylate + H2O (R04374, EC 4.2.1.77). Catalysed by trans-L-3-hydroxyproline dehydratase: DU99_32020.
* 4-Carboxy-4-hydroxy-2-oxoadipate <=> (1E)-4-Oxobut-1-ene-1,2,4-tricarboxylate. 4-Carboxy-4-hydroxy-2-oxoadipate <=> (1E)-4-Oxobut-1-ene-1,2,4-tricarboxylate + H2O (R04478, EC 4.2.1.83). Catalysed by 4-oxalomesaconate hydratase: DU99_09650.
* N-Acetyl-D-galactosaminyl-(N-acetylneuraminyl)-D-galactosyl-D-glucosylceramide <=> GM3. N-Acetyl-D-galactosaminyl-(N-acetylneuraminyl)-D-galactosyl-D-glucosylceramide + H2O <=> GM3 + N-Acetyl-D-galactosamine (R04586, EC 3.2.1.52). Catalysed by hexosaminidase: DU99_29265.
* Phenylpropanoate <=> cis-3-(Carboxy-ethyl)-3,5-cyclo-hexadiene-1,2-diol. Phenylpropanoate + Oxygen + NADH + H+ <=> cis-3-(Carboxy-ethyl)-3,5-cyclo-hexadiene-1,2-diol + NAD+ (R06782, EC 1.14.12.19). Catalysed by 3-phenylpropionate/trans-cinnamate dioxygenase ferredoxin reductase component: DU99_04080, DU99_14025, DU99_14045, DU99_24445, DU99_30405; 3-phenylpropionate/trans-cinnamate dioxygenase ferredoxin component: DU99_14040, DU99_24435, DU99_30410.
* 5-Hydroxyindoleacetaldehyde <=> 5-Hydroxyindoleacetate. 5-Hydroxyindoleacetaldehyde + NAD+ + H2O <=> 5-Hydroxyindoleacetate + H+ + NADH (R04903, EC 1.2.1.3). Catalysed by aldehyde dehydrogenase (NAD+): DU99_13925, DU99_18035, DU99_20920, DU99_29375.
* L-Selenocysteine <=> L-Selenocystathionine. O-Phosphorylhomoserine + L-Selenocysteine <=> L-Selenocystathionine + Orthophosphate (R04944, EC 2.5.1.48). Catalysed by cystathionine gamma-synthase: DU99_00420.
* L-Selenocystathionine <=> Selenohomocysteine. L-Selenocystathionine + H2O <=> Selenohomocysteine + Ammonia + Pyruvate (R04941, EC 4.4.1.13). Catalysed by cysteine-S-conjugate beta-lyase: DU99_07760, DU99_24075.
* Selenohomocysteine <=> L-Selenomethionine. Selenohomocysteine + 5-Methyltetrahydropteroyltri-L-glutamate <=> L-Selenomethionine + Tetrahydropteroyltri-L-glutamate (R09365, EC 2.1.1.13). Catalysed by 5-methyltetrahydrofolate--homocysteine methyltransferase: DU99_10705, DU99_10785, DU99_16435.
* L-Selenomethionine <=> Methaneselenol. L-Selenomethionine + H2O <=> Methaneselenol + Ammonia + 2-Oxobutanoate (R04770, EC 4.4.1.11). Catalysed by methionine-gamma-lyase: DU99_12745.
* L-Selenomethionine <=> Selenomethionyl-tRNA(Met). ATP + L-Selenomethionine + tRNA(Met) <=> AMP + Diphosphate + Selenomethionyl-tRNA(Met) (R04773, EC 6.1.1.10). Catalysed by methionyl-tRNA synthetase: DU99_08405.
* L-Selenocysteine <=> L-Selenocystathionine. O-Succinyl-L-homoserine + L-Selenocysteine <=> L-Selenocystathionine + Succinate (R04946, EC 2.5.1.48). Catalysed by cystathionine gamma-synthase: DU99_00420.
* GA2 <=> Lactosylceramide. GA2 + H2O <=> Lactosylceramide + N-Acetyl-D-galactosamine (R03492, EC 3.2.1.52). Catalysed by hexosaminidase: DU99_29265.
* 2',3'-Cyclic GMP <=> Guanosine 3'-phosphate. 2',3'-Cyclic GMP + H2O <=> Guanosine 3'-phosphate (R05135, EC 3.1.4.16). Catalysed by 2',3'-cyclic-nucleotide 2'-phosphodiesterase / 3'-nucleotidase: cpdB; 2',3'-cyclic-nucleotide 2'-phosphodiesterase: DU99_15265.
* Guanosine 3'-phosphate <=> Guanosine. Guanosine 3'-phosphate + H2O <=> Guanosine + Orthophosphate (R02148, EC 3.1.3.6). Catalysed by 2',3'-cyclic-nucleotide 2'-phosphodiesterase / 3'-nucleotidase: cpdB; 5'/3'-nucleotidase: DU99_08030.
* trans-3-Chloroacrylic acid <=> trans-3-Chloroallyl aldehyde. trans-3-Chloroallyl aldehyde + H2O <=> trans-3-Chloroacrylic acid + 2 H+ (R05237, EC 1.2.1.3). Catalysed by aldehyde dehydrogenase (NAD+): DU99_13925, DU99_18035, DU99_20920, DU99_29375.
* trans-3-Chloroallyl aldehyde <=> trans-3-Chloro-2-propene-1-ol. trans-3-Chloro-2-propene-1-ol + NAD+ <=> trans-3-Chloroallyl aldehyde + NADH + H+ (R05233, EC 1.1.1.1). Catalysed by alcohol dehydrogenase: DU99_05015; S-(hydroxymethyl)glutathione dehydrogenase / alcohol dehydrogenase: DU99_07280, DU99_32485; alcohol dehydrogenase, propanol-preferring: DU99_05015, DU99_22520, DU99_24185.
* cis-3-Chloroacrylic acid <=> cis-3-Chloroallyl aldehyde. cis-3-Chloroallyl aldehyde + H2O <=> cis-3-Chloroacrylic acid + 2 H+ (R05238, EC 1.2.1.3). Catalysed by aldehyde dehydrogenase (NAD+): DU99_13925, DU99_18035, DU99_20920, DU99_29375.
* cis-3-Chloroallyl aldehyde <=> cis-3-Chloro-2-propene-1-ol. cis-3-Chloro-2-propene-1-ol + NAD+ <=> cis-3-Chloroallyl aldehyde + NADH + H+ (R05234, EC 1.1.1.1). Catalysed by alcohol dehydrogenase: DU99_05015; S-(hydroxymethyl)glutathione dehydrogenase / alcohol dehydrogenase: DU99_07280, DU99_32485; alcohol dehydrogenase, propanol-preferring: DU99_05015, DU99_22520, DU99_24185.
* Chloroacetic acid <=> Chloroacetaldehyde. Chloroacetaldehyde + NAD+ + H2O <=> Chloroacetic acid + NADH + H+ (R05286, EC 1.2.1.3). Catalysed by aldehyde dehydrogenase (NAD+): DU99_13925, DU99_18035, DU99_20920, DU99_29375.
* Chloroacetic acid <=> Glycolate. Chloroacetic acid + H2O <=> Glycolate + Hydrochloric acid (R05287, EC 3.8.1.2). Catalysed by 2-haloacid dehalogenase: DU99_05005, DU99_20430, DU99_20900.
* cis-2-Chloro-4-carboxymethylenebut-2-en-1,4-olide <=> 2-Chloromaleylacetate. cis-2-Chloro-4-carboxymethylenebut-2-en-1,4-olide + H2O <=> 2-Chloromaleylacetate (R05511, EC 3.1.1.45). Catalysed by carboxymethylenebutenolidase: DU99_03930.
* 4-Chlorocatechol <=> 5-Chloro-2-hydroxymuconic semialdehyde. 4-Chlorocatechol + Oxygen <=> 5-Chloro-2-hydroxymuconic semialdehyde (R05406, EC 1.13.11.2). Catalysed by catechol 2,3-dioxygenase: DU99_05090.
* Biuret <=> Urea-1-carboxylate. Biuret + H2O <=> Urea-1-carboxylate + Ammonia (R05563, EC 3.5.1.84). Catalysed by biuret amidohydrolase: DU99_14345.
* Cobalt-precorrin 3 <=> Cobalt-precorrin 4. Cobalt-precorrin 3 + S-Adenosyl-L-methionine <=> Cobalt-precorrin 4 + S-Adenosyl-L-homocysteine (R05809, EC 2.1.1.131). Catalysed by precorrin-3B C17-methyltransferase / cobalt-factor III methyltransferase: DU99_16095.
* L-Allothreonine <=> Glycine. L-Allothreonine <=> Glycine + Acetaldehyde (R06171, EC 4.1.2.48). Catalysed by threonine aldolase: DU99_15540.
* (R,R)-Tartaric acid <=> 2-Hydroxy-3-oxosuccinate. (R,R)-Tartaric acid + NAD+ <=> 2-Hydroxy-3-oxosuccinate + NADH + H+ (R06180, EC 1.1.1.93). Catalysed by tartrate dehydrogenase/decarboxylase / D-malate dehydrogenase: DU99_20915.
* 4-Fluoromuconolactone <=> 2-Maleylacetate. 4-Fluoromuconolactone + H2O <=> 2-Maleylacetate + Hydrofluoric acid (R08121, EC 3.1.1.45). Catalysed by carboxymethylenebutenolidase: DU99_03930.
* FADH2 <=> FAD. FADH2 + NAD+ <=> FAD + NADH + H+ (R09748, EC 1.5.1.36). Catalysed by flavin-dependent trigonelline monooxygenase, reductase component: DU99_23565.
* 1D-chiro-Inositol <=> 1-Keto-D-chiro-inositol. 1D-chiro-Inositol + NAD+ <=> 1-Keto-D-chiro-inositol + NADH + H+ (R09951, EC 1.1.1.369). Catalysed by myo-inositol 2-dehydrogenase / D-chiro-inositol 1-dehydrogenase: DU99_27465.
* 1-Keto-D-chiro-inositol <=> 2,4,6/3,5-Pentahydroxycyclohexanone (R09952, EC 5.3.99.11). Catalysed by 2-keto-myo-inositol isomerase: DU99_26455.
* Linamarin <=> Acetone cyanohydrin. Linamarin + H2O <=> Acetone cyanohydrin + beta-D-Glucose (R10040, EC 3.2.1.21). Catalysed by beta-glucosidase: DU99_15940.
* 2-Dehydro-3-deoxy-L-fuconate <=> 2,4-Diketo-3-deoxy-L-fuconate. 2-Dehydro-3-deoxy-L-fuconate + NAD+ <=> 2,4-Diketo-3-deoxy-L-fuconate + NADH + H+ (R10690, EC 1.1.1.434). Catalysed by 2-dehydro-3-deoxy-L-fuconate 4-dehydrogenase: DU99_29915.
* Propane-1,2-diol <=> Hydroxyacetone. Propane-1,2-diol + NAD+ <=> Hydroxyacetone + NADH + H+ (R10717, EC 1.1.1.6). Catalysed by glycerol dehydrogenase: DU99_14160.
* (S)-2-Aminobutanoate <=> 2-Oxobutanoate. (S)-2-Aminobutanoate + 2-Oxoglutarate <=> 2-Oxobutanoate + L-Glutamate (R10991, EC 2.6.1.42). Catalysed by branched-chain amino acid aminotransferase: DU99_01140, DU99_05020.
* (S)-2-Aminobutanoate <=> gamma-L-Glutamyl-L-2-aminobutyrate. ATP + L-Glutamate + (S)-2-Aminobutanoate <=> ADP + Orthophosphate + gamma-L-Glutamyl-L-2-aminobutyrate (R10993, EC 6.3.2.2). Catalysed by glutamate---cysteine ligase: DU99_03975.
* gamma-L-Glutamyl-L-2-aminobutyrate <=> Ophthalmate. ATP + gamma-L-Glutamyl-L-2-aminobutyrate + Glycine <=> ADP + Orthophosphate + Ophthalmate (R10994, EC 6.3.2.3). Catalysed by glutathione synthase: DU99_01820, DU99_28290.
* H. pylori KDO2-lipid IVA <=> Stearoyl-KDO2-lipid IVA. Octadecanoyl-[acyl-carrier protein] + H. pylori KDO2-lipid IVA <=> Stearoyl-KDO2-lipid IVA + Acyl-carrier protein (R12193, EC 2.3.1.-). Catalysed by Kdo2-lipid IVA lauroyltransferase/acyltransferase: DU99_10525.
* Acyl-[acyl-carrier protein] <=> Acyl phosphate. Acyl-[acyl-carrier protein] + Orthophosphate <=> Acyl phosphate + Acyl-carrier protein (R12240, EC 2.3.1.274). Catalysed by phosphate acyltransferase: DU99_06325.
* Daidzin <=> Daidzein. Daidzin + H2O <=> Daidzein + beta-D-Glucose (R13051, EC 3.2.1.21). Catalysed by beta-glucosidase: DU99_15940.
* Acyl-[acyl-carrier protein] + Malonyl-[acyl-carrier protein] <=> 3-Oxoacyl-[acyl-carrier protein] + CO2 + Acyl-carrier protein (R02768, EC 2.3.1.179, 2.3.1.41). Catalysed by 3-oxoacyl-[acyl-carrier-protein] synthase I: DU99_01280; 3-oxoacyl-[acyl-carrier-protein] synthase II: DU99_05930, DU99_10535, DU99_10540.

[Other genes on the map]
* DU99_20810: cytochrome oxidase [K00404; EC 7.1.1.9]
* DU99_22735: peptidase S41 [K00404; EC 7.1.1.9]
* DU99_23625: peptidase S41 [K00404; EC 7.1.1.9]
* DU99_24290: peptidase S41 [K00404; EC 7.1.1.9]
* DU99_22740: peptidase S41 [K00405]
* DU99_23620: peptidase S41 [K00405]
* DU99_24285: peptidase S41 [K00405]
* DU99_22750: cytochrome Cbb3 [K00406]
* DU99_23610: cytochrome Cbb3 [K00406]
* DU99_24275: cytochrome C [K00406]
* DU99_22745: nitrogen fixation protein FixQ [K00407]
* DU99_23615: nitrogen fixation protein FixQ [K00407]
* DU99_24280: nitrogen fixation protein FixQ [K00407]
* DU99_09930: ubiquinol-cytochrome C reductase [K00411; EC 7.1.1.8]
* DU99_09925: cytochrome B [K00412]
* DU99_09920: ribosomal protein P2 [K00413]
* DU99_04310: ATP synthase F0F1 subunit A [K02108]
* DU99_04320: ATP synthase F0F1 subunit B' [K02109]
* DU99_04325: ATP F0F1 synthase subunit B [K02109]
* DU99_04315: ATP F0F1 synthase subunit C [K02110]
* DU99_16730: ATP F0F1 synthase subunit alpha [K02111; EC 7.1.2.2, 7.2.2.1]
* DU99_16720: ATP synthase F0F1 subunit beta [K02112; EC 7.1.2.2, 7.2.2.1]
* DU99_16735: ATP synthase F0F1 subunit delta [K02113]
* DU99_16715: ATP synthase F0F1 subunit epsilon [K02114]
* DU99_16725: ATP synthase F0F1 subunit gamma [K02115]
* DU99_04680: cytochrome C oxidase assembly protein [K02258]
* DU99_04665: cytochrome C oxidase subunit I [K02274; EC 7.1.1.9]
* DU99_13990: cytochrome C oxidase [K02274; EC 7.1.1.9]
* DU99_04660: cytochrome B561 [K02275; EC 7.1.1.9]
* DU99_13985: cytochrome C oxidase [K02275; EC 7.1.1.9]
* DU99_28705: cytochrome C oxidase subunit II [K02275; EC 7.1.1.9]
* DU99_04685: cytochrome B562 [K02276; EC 7.1.1.9]
* DU99_13995: cytochrome C oxidase [K02276; EC 7.1.1.9]
* DU99_14000: bb3-type cytochrome oxidase subunit IV [K02276; EC 7.1.1.9]
* DU99_14005: cytochrome C oxidase subunit IV [K02277; EC 7.1.1.9]
* DU99_26965: cytochrome o ubiquinol oxidase subunit III [K02299]
* DU99_26960: cytochrome O ubiquinol oxidase [K02300]
* DU99_02530: transporter [K02431; EC 5.1.3.29]
* DU99_29370: fucose-binding protein [K02431; EC 5.1.3.29]
* DU99_12255: cell division protein [K03587; EC 3.4.16.4]
* DU99_18375: penicillin-binding protein [K03587; EC 3.4.16.4]
* DU99_17625: peptidoglycan transglycosylase [K03814; EC 2.4.99.28]
* DU99_11705: NADH dehydrogenase [K03885; EC 1.6.5.9]
* DU99_27675: pyridine nucleotide-disulfide oxidoreductase [K03885; EC 1.6.5.9]
* DU99_00930: penicillin-binding protein [K05366; EC 2.4.99.28, 3.4.16.4]
* DU99_05225: penicillin-binding protein [K05366; EC 2.4.99.28, 3.4.16.4]
* DU99_06935: penicillin-binding protein [K05366; EC 2.4.99.28, 3.4.16.4]
* DU99_18380: penicillin-binding protein [K05366; EC 2.4.99.28, 3.4.16.4]
* DU99_29395: penicillin-binding protein [K05367; EC 2.4.99.28]
* DU99_04605: peptidase M15 [K07258; EC 3.4.16.4]
* DU99_07385: D-alanyl-D-alanine carboxypeptidase [K07258; EC 3.4.16.4]
* DU99_08425: D-alanyl-D-alanine carboxypeptidase [K07258; EC 3.4.16.4]
* DU99_01145: cytochrome C [K08738]
* DU99_13980: cytochrome C transmembrane protein [K08738]
* DU99_21955: cytochrome C [K08738]
* DU99_32475: cytochrome C [K08738]
* DU99_28695: cytochrome B561 [K15408; EC 7.1.1.9]
* DU99_20815: cytochrome C oxidase [K15862; EC 7.1.1.9]
* DU99_22545: hypothetical protein [K24843]
* DU99_25325: N-acylglucosamine 2-epimerase [K29027; EC 5.3.1.7]
* DU99_19130: FMN-dependent dehydrogenase [K29125; EC 1.1.5.15]

[Modules complete in this genome]
* Valine/isoleucine biosynthesis, pyruvate => valine / 2-oxobutanoate => isoleucine (M00019)
* Serine biosynthesis, glycerate-3P => serine (M00020)
* Cysteine biosynthesis, serine => cysteine (M00021)
* Shikimate pathway, phosphoenolpyruvate + erythrose-4P => chorismate (M00022)
* Tryptophan biosynthesis, chorismate => tryptophan (M00023)
* Phenylalanine biosynthesis, chorismate => phenylpyruvate => phenylalanine (M00024)
* Tetrahydrofolate biosynthesis, GTP => THF (M00126)
* Histidine biosynthesis, PRPP => histidine (M00026)
* Ornithine biosynthesis, glutamate => ornithine (M00028)
* Pyrimidine degradation, uracil => beta-alanine, thymine => 3-aminoisobutanoate (M00046)
* De novo purine biosynthesis, PRPP + glutamine => IMP (M00048)
* Adenine ribonucleotide biosynthesis, IMP => ADP,ATP (M00049)
* Guanine ribonucleotide biosynthesis, IMP => GDP,GTP (M00050)
* Pyrimidine ribonucleotide biosynthesis, UMP => UDP/UTP,CDP/CTP (M00052)
* Cytochrome c oxidase, cbb3-type (M00156)
* Polyamine biosynthesis, arginine => ornithine => putrescine (M00134)
* Leucine degradation, leucine => acetoacetate + acetyl-CoA (M00036)
* Tyrosine biosynthesis, chorismate => arogenate => tyrosine (M00040)
* beta-Oxidation, acyl-CoA synthesis (M00086)
* Glucuronate degradation, glucuronate => pyruvate + glyceraldehyde-3P (M00061)
* C1-unit interconversion, prokaryotes (M00140)
* Tyrosine degradation, tyrosine => homogentisate (M00044)
* Histidine degradation, histidine => N-formiminoglutamate => glutamate (M00045)
* NADH:quinone oxidoreductase, prokaryotes (M00144)
* Succinate dehydrogenase, prokaryotes (M00149)
* Citrate cycle, first carbon oxidation, oxaloacetate => 2-oxoglutarate (M00010)
* Citrate cycle, second carbon oxidation, 2-oxoglutarate => oxaloacetate (M00011)
* Glyoxylate cycle (M00012)
* Glycolysis, core module involving three-carbon compounds (M00002)
* Gluconeogenesis, oxaloacetate => fructose-6P (M00003)
* Pentose phosphate pathway (Pentose phosphate cycle) (M00004)
* PRPP biosynthesis, ribose-5P => PRPP (M00005)
* Pentose phosphate pathway, oxidative phase, glucose-6P => ribulose-5P (M00006)
* NAD biosynthesis, aspartate => quinolinate => NAD (M00115)
* Glutathione biosynthesis, glutamate => glutathione (M00118)
* Pentose phosphate pathway, non-oxidative phase, fructose-6P => ribose-5P (M00007)
* Entner-Doudoroff pathway, glucose-6P => glyceraldehyde-3P + pyruvate (M00008)
* Citrate cycle (TCA cycle, Krebs cycle) (M00009)
* Proline biosynthesis, glutamate => proline (M00015)
* Lysine biosynthesis, succinyl-DAP pathway, aspartate => lysine (M00016)
* Methionine biosynthesis, aspartate => homoserine => methionine (M00017)
* Threonine biosynthesis, aspartate => homoserine => threonine (M00018)
* Coenzyme A biosynthesis, pantothenate => CoA (M00120)
* Propanoyl-CoA metabolism, propanoyl-CoA => succinyl-CoA (M00741)
* Denitrification, nitrate => nitrogen (M00529)
* Purine degradation, xanthine => urea (M00546)
* Cytochrome bc1 complex respiratory unit (M00151)
* Cytochrome c oxidase, prokaryotes (M00155)
* UDP-Glc biosynthesis, Glc => UDP-Glc (M00549)
* Galactonate degradation, De Ley-Doudoroff pathway, galactonate => glycerate-3P (M00552)
* Betaine biosynthesis, choline => betaine (M00555)
* Glycine cleavage system (M00621)
* Cytochrome o ubiquinol oxidase (M00417)
* Assimilatory nitrate reduction, nitrate => ammonia (M00531)
* Trehalose biosynthesis, D-glucose-1P => trehalose (M00565)
* Isoleucine biosynthesis, threonine => 2-oxobutanoate => isoleucine (M00570)
* F-type ATPase, prokaryotes and chloroplasts (M00157)
* Phosphate acetyltransferase-acetate kinase pathway, acetyl-CoA => acetate (M00579)
* Leucine biosynthesis, 2-oxoisovalerate => 2-oxoisocaproate (M00432)
* Fatty acid biosynthesis, initiation (M00082)
* Fatty acid biosynthesis, elongation (M00083)
* Pyruvate oxidation, pyruvate => acetyl-CoA (M00307)
* Phosphatidylcholine (PC) biosynthesis, PE => PC (M00091)
* Phosphatidylethanolamine (PE) biosynthesis, PA => PS => PE (M00093)
* Reductive pentose phosphate cycle (Calvin cycle) (M00165)
* CAM (Crassulacean acid metabolism), light (M00169)
* Nitrogen fixation, nitrogen => ammonia (M00175)
* Arginine biosynthesis, ornithine => arginine (M00844)
* dTDP-L-Rha biosynthesis, Glc-1P => dTDP-L-Rha (M00793)
* Glycogen biosynthesis, glucose-1P => glycogen/starch (M00854)
* Lipoic acid biosynthesis, plants and bacteria, octanoyl-ACP => dihydrolipoyl-E2/H (M00881)
* Molybdenum cofactor biosynthesis, GTP => molybdenum cofactor (M00880)
* Betaine degradation, bacteria, betaine => pyruvate (M00975)
* Proline degradation, proline => glutamate (M00970)
* Guanine ribonucleotide degradation, GMP => Urate (M00959)
* Cobalamin biosynthesis, aerobic, uroporphyrinogen III => precorrin 2 => cobyrinate a,c-diamide (M00925)
* UDP-GlcNAc biosynthesis, prokaryotes, Fru-6P => UDP-GlcNAc (M00909)
* Adenine ribonucleotide degradation, AMP => Urate (M00958)
* Ectoine degradation, ectoine => aspartate (M00919)
* UDP-MurNAc biosynthesis, Fru-6P => UDP-MurNAc (M00995)
* PreQ1 biosynthesis, GTP => 7-Aminomethyl-7-deazaguanine (M00988)
* UDP-Xyl/L-Ara biosynthesis, UDP-Glc => UDP-Xyl => UDP-L-Ala (M00997)
* UDP-GlcA/GalA biosynthesis, UDP-Glc => UDP-GlcA => UDP-GalA (M00999)

[Related pathways]
* Glycolysis / Gluconeogenesis; Citrate cycle (TCA cycle); Pentose phosphate pathway; Pentose and glucuronate interconversions; Fructose and mannose metabolism; Galactose metabolism; Ascorbate and aldarate metabolism; Fatty acid biosynthesis; Fatty acid degradation; Ubiquinone and other terpenoid-quinone biosynthesis; Oxidative phosphorylation; Arginine biosynthesis; Purine metabolism; Pyrimidine metabolism; Alanine, aspartate and glutamate metabolism; Glycine, serine and threonine metabolism; Monobactam biosynthesis; Cysteine and methionine metabolism; Valine, leucine and isoleucine degradation; Valine, leucine and isoleucine biosynthesis; Lysine biosynthesis; Lysine degradation; Arginine and proline metabolism; Carbapenem biosynthesis; Histidine metabolism; Tyrosine metabolism; Phenylalanine metabolism; Chlorocyclohexane and chlorobenzene degradation; Benzoate degradation; Fluorobenzoate degradation; Tryptophan metabolism; Phenylalanine, tyrosine and tryptophan biosynthesis; Novobiocin biosynthesis; beta-Alanine metabolism; Taurine and hypotaurine metabolism; Phosphonate and phosphinate metabolism; Selenocompound metabolism; Cyanoamino acid metabolism; D-Amino acid metabolism; Glutathione metabolism; Starch and sucrose metabolism; Other glycan degradation; Amino sugar and nucleotide sugar metabolism; Streptomycin biosynthesis; Polyketide sugar unit biosynthesis; Acarbose and validamycin biosynthesis; Lipopolysaccharide biosynthesis; O-Antigen nucleotide sugar biosynthesis; Exopolysaccharide biosynthesis; Peptidoglycan biosynthesis; Teichoic acid biosynthesis; Glycerolipid metabolism; Inositol phosphate metabolism; Glycerophospholipid metabolism; Sphingolipid metabolism; Pyruvate metabolism; Xylene degradation; Toluene degradation; Chloroalkane and chloroalkene degradation; Naphthalene degradation; Aminobenzoate degradation; Glyoxylate and dicarboxylate metabolism; Nitrotoluene degradation; Propanoate metabolism; Styrene degradation; Butanoate metabolism; C5-Branched dibasic acid metabolism; One carbon pool by folate; Methane metabolism; Carbon fixation by Calvin cycle; Other carbon fixation pathways; Thiamine metabolism; Riboflavin metabolism; Vitamin B6 metabolism; Nicotinate and nicotinamide metabolism; Pantothenate and CoA biosynthesis; Biotin metabolism; Lipoic acid metabolism; Folate biosynthesis; Atrazine degradation; Porphyrin metabolism; Terpenoid backbone biosynthesis; Carotenoid biosynthesis; Pinene, camphor and geraniol degradation; Nitrogen metabolism; Sulfur metabolism; Caprolactam degradation; Degradation of flavonoids; Biosynthesis of various plant secondary metabolites; Biosynthesis of unsaturated fatty acids
